Porphyrin metabolism - Salmonella enterica subsp. enterica serovar Gallinarum/pullorum RKS5078
KEGG pathway sel00860
Organism: Salmonella enterica subsp. enterica serovar Gallinarum/pullorum RKS5078 (Prokaryotes > Bacteria > Enterobacteria > Salmonella)
Projected from a reference pathway through KEGG orthologs, so not all of it need apply to this organism.
Class: Metabolism > Metabolism of cofactors and vitamins

Porphyrins are a group of chemical compounds with the backbone ring structure consisting of four linked pyrrole units. Metal complexes of porphyrins, as well as those of corrinoids with the one-carbon shorter ring structure, play important biological roles. They include iron-containing heme, magnesium-containing chlorophyll, nickel-containing coenzyme F430 and cobalt-containing cobamide (such as vitamin B12 coenzyme) as shown in this map.

Heme biosynthesis, plants and bacteria, glutamate => heme (module M00121, complete in this genome):
Step 1: L-Glutamate => L-Glutamyl-tRNA(Glu). tRNA(Glu) + L-Glutamate + ATP <=> L-Glutamyl-tRNA(Glu) + Diphosphate + AMP (R05578, EC 6.1.1.17). Catalysed by glutamyl-tRNA synthetase: gltX (SPUL_0464).
Step 2: L-Glutamyl-tRNA(Glu) => (S)-4-Amino-5-oxopentanoate. L-Glutamyl-tRNA(Glu) + NADPH + H+ <=> (S)-4-Amino-5-oxopentanoate + tRNA(Glu) + NADP+ (R04109, EC 1.2.1.70). Catalysed by glutamyl-tRNA reductase: hemA (SPUL_1589).
Step 3: (S)-4-Amino-5-oxopentanoate => 5-Aminolevulinate. 5-Aminolevulinate <=> (S)-4-Amino-5-oxopentanoate (R02272, EC 5.4.3.8). Catalysed by glutamate-1-semialdehyde 2,1-aminomutase: hemL (SPUL_0220).
Step 4: 5-Aminolevulinate => Porphobilinogen. 2 5-Aminolevulinate <=> Porphobilinogen + 2 H2O (R00036, EC 4.2.1.24). Catalysed by porphobilinogen synthase: hemB (SPUL_2601).
Step 5: Porphobilinogen => Hydroxymethylbilane. 4 Porphobilinogen + H2O <=> Hydroxymethylbilane + 4 Ammonia (R00084, EC 2.5.1.61). Catalysed by hydroxymethylbilane synthase: hemC (SPUL_3491).
Step 6: Hydroxymethylbilane => Uroporphyrinogen III. Hydroxymethylbilane <=> Uroporphyrinogen III + H2O (R03165, EC 4.2.1.75). Catalysed by uroporphyrinogen-III synthase: hemD (SPUL_3492).
Step 7: Uroporphyrinogen III => Coproporphyrinogen III. Uroporphyrinogen III <=> Coproporphyrinogen III + 4 CO2 (R03197, EC 4.1.1.37). Catalysed by uroporphyrinogen decarboxylase: hemE (SPUL_3417).
Step 8: Coproporphyrinogen III => Protoporphyrinogen IX. Coproporphyrinogen III + 2 S-Adenosyl-L-methionine <=> Protoporphyrinogen IX + 2 CO2 + 2 L-Methionine + 2 5'-Deoxyadenosine (R06895, EC 1.3.98.3). Catalysed by oxygen-independent coproporphyrinogen III oxidase: SPUL_3660, hemN (SPUL_3667).
Step 9: Protoporphyrinogen IX => Protoporphyrin. Protoporphyrinogen IX + 3 Quinone <=> Protoporphyrin + 3 Hydroquinone (R09489, EC 1.3.5.3). Catalysed by menaquinone-dependent protoporphyrinogen oxidase: hemG (SPUL_3445).
Step 10: Protoporphyrin => Heme. Protoporphyrin + Fe2+ <=> Heme + 2 H+ (R00310, EC 4.98.1.1). Catalysed by protoporphyrin/coproporphyrin ferrochelatase: hemH (SPUL_2472).

Cobalamin biosynthesis, cobyrinate a,c-diamide => cobalamin (module M00122, complete in this genome):
Step 1: Cob(II)yrinate a,c diamide => Adenosyl cobyrinate a,c diamide. 2 ATP + 2 Cob(II)yrinate a,c diamide + [Reduced NADPH---hemoprotein reductase] <=> 2 Triphosphate + 2 Adenosyl cobyrinate a,c diamide + [Oxidized NADPH---hemoprotein reductase] (R12184, EC 2.5.1.17). Catalysed by cob(I)alamin adenosyltransferase: btuR (SPUL_1532).
Step 2: Adenosyl cobyrinate a,c diamide => Adenosyl cobyrinate hexaamide. Adenosyl cobyrinate a,c diamide + 4 L-Glutamine + 4 ATP + 4 H2O <=> Adenosyl cobyrinate hexaamide + 4 L-Glutamate + 4 Orthophosphate + 4 ADP (R05225, EC 6.3.5.10). Catalysed by adenosylcobyric acid synthase: cbiP (SPUL_0881).
Step 3: Adenosyl cobyrinate hexaamide => Adenosyl cobinamide. ATP + Adenosyl cobyrinate hexaamide + (R)-1-Aminopropan-2-ol <=> ADP + Orthophosphate + Adenosyl cobinamide (R07302, EC 6.3.1.10). Catalysed by adenosylcobinamide-phosphate synthase: cibB (SPUL_0866).
Step 4: Adenosyl cobinamide => Adenosyl cobinamide phosphate. Adenosyl cobinamide + ATP <=> Adenosyl cobinamide phosphate + ADP (R05221, EC 2.7.1.156). Catalysed by adenosylcobinamide kinase / adenosylcobinamide-phosphate guanylyltransferase: cobU (SPUL_0882). Alternatively: Adenosyl cobinamide + GTP <=> Adenosyl cobinamide phosphate + GDP (R06558, EC 2.7.1.156). Catalysed by adenosylcobinamide kinase / adenosylcobinamide-phosphate guanylyltransferase: cobU.
* Alternative to steps 3-4: Adenosyl cobyrinate hexaamide => Adenosyl cobinamide phosphate. Adenosyl cobyrinate hexaamide + D-1-Aminopropan-2-ol O-phosphate + ATP <=> Adenosyl cobinamide phosphate + ADP + Orthophosphate (R06529, EC 6.3.1.10). Catalysed by adenosylcobinamide-phosphate synthase: cibB.
Step 5: Adenosyl cobinamide phosphate => Adenosine-GDP-cobinamide. Adenosyl cobinamide phosphate + GTP <=> Adenosine-GDP-cobinamide + Diphosphate (R05222, EC 2.7.7.62). Catalysed by adenosylcobinamide kinase / adenosylcobinamide-phosphate guanylyltransferase: cobU.
Step 6: New starting compound: Dimethylbenzimidazole => N1-(5-Phospho-alpha-D-ribosyl)-5,6-dimethylbenzimidazole. Nicotinate D-ribonucleotide + Dimethylbenzimidazole <=> Nicotinate + N1-(5-Phospho-alpha-D-ribosyl)-5,6-dimethylbenzimidazole + H+ (R04148, EC 2.4.2.21). Catalysed by nicotinate-nucleotide--dimethylbenzimidazole phosphoribosyltransferase: cobT (SPUL_0884).
Step 7: N1-(5-Phospho-alpha-D-ribosyl)-5,6-dimethylbenzimidazole => alpha-Ribazole. N1-(5-Phospho-alpha-D-ribosyl)-5,6-dimethylbenzimidazole + H2O <=> alpha-Ribazole + Orthophosphate (R04594, EC 3.1.3.73). Catalysed by alpha-ribazole phosphatase: cobC (SPUL_2317).
Step 8: Adenosine-GDP-cobinamide + alpha-Ribazole => Cobamide coenzyme. Cobamide coenzyme + GMP <=> Adenosine-GDP-cobinamide + alpha-Ribazole (R05223, EC 2.7.8.26). Catalysed by adenosylcobinamide-GDP ribazoletransferase: cobS (SPUL_0883).

Siroheme biosynthesis, glutamyl-tRNA => siroheme (module M00846, complete in this genome):
Step 1: L-Glutamyl-tRNA(Glu) => (S)-4-Amino-5-oxopentanoate. Reaction R04109 (hemA), as in step 2 of module M00121.
Step 2: (S)-4-Amino-5-oxopentanoate => 5-Aminolevulinate. Reaction R02272 (hemL), as in step 3 of module M00121.
Step 3: 5-Aminolevulinate => Porphobilinogen. Reaction R00036 (hemB), as in step 4 of module M00121.
Step 4: Porphobilinogen => Hydroxymethylbilane. Reaction R00084 (hemC), as in step 5 of module M00121.
Step 5: Hydroxymethylbilane => Uroporphyrinogen III. Reaction R03165 (hemD), as in step 6 of module M00121.
Step 6: Uroporphyrinogen III => Precorrin 2. 2 S-Adenosyl-L-methionine + Uroporphyrinogen III <=> 2 S-Adenosyl-L-homocysteine + Precorrin 2 (R03194, EC 2.1.1.107). Catalysed by uroporphyrin-III C-methyltransferase / precorrin-2 dehydrogenase / sirohydrochlorin ferrochelatase: cysG (SPUL_4103); uroporphyrin-III C-methyltransferase: SPUL_3493.
Step 7: Precorrin 2 => Sirohydrochlorin. Precorrin 2 + NAD+ <=> Sirohydrochlorin + NADH + H+ (R03947, EC 1.3.1.76). Catalysed by uroporphyrin-III C-methyltransferase / precorrin-2 dehydrogenase / sirohydrochlorin ferrochelatase: cysG.
Step 8: Sirohydrochlorin => Siroheme. Siroheme + 2 H+ <=> Fe2+ + Sirohydrochlorin (R02864, EC 4.99.1.4). Catalysed by uroporphyrin-III C-methyltransferase / precorrin-2 dehydrogenase / sirohydrochlorin ferrochelatase: cysG.

Cobalamin biosynthesis, anaerobic, uroporphyrinogen III => sirohydrochlorin => cobyrinate a,c-diamide (module M00924, partly present):
Step 1: Uroporphyrinogen III => Precorrin 2. Reaction R03194 (cysG, SPUL_3493), as in step 6 of module M00846.
Step 2: Precorrin 2 => Sirohydrochlorin. Reaction R03947 (cysG), as in step 7 of module M00846.
Step 3: Sirohydrochlorin => Cobalt-sirohydrochlorin. Sirohydrochlorin + Cobalt ion <=> Cobalt-sirohydrochlorin + 2 H+ (R05807, EC 4.99.1.3). Catalysed by sirohydrochlorin cobaltochelatase: cbiK (SPUL_0875).
Step 4: Cobalt-sirohydrochlorin => Cobalt-factor III. Cobalt-sirohydrochlorin + S-Adenosyl-L-methionine <=> Cobalt-factor III + S-Adenosyl-L-homocysteine (R05808, EC 2.1.1.151). Catalysed by precorrin-2/cobalt-factor-2 C20-methyltransferase: cbiL (SPUL_0876).
Step 5: Cobalt-factor III => Cobalt-precorrin 4. S-Adenosyl-L-methionine + Cobalt-factor III + Reduced acceptor <=> S-Adenosyl-L-homocysteine + Cobalt-precorrin 4 + Acceptor (R11580, EC 2.1.1.272). Catalysed by precorrin-3B C17-methyltransferase / cobalt-factor III methyltransferase: cbiH (SPUL_0873).
Step 6: Cobalt-precorrin 4 => Cobalt-precorrin 5A. Cobalt-precorrin 4 + S-Adenosyl-L-methionine <=> Cobalt-precorrin 5A + S-Adenosyl-L-homocysteine (R05810, EC 2.1.1.271). Catalysed by precorrin-4/cobalt-precorrin-4 C11-methyltransferase: cbiF (SPUL_0871).
Step 7: Cobalt-precorrin 5A => Cobalt-precorrin 5B. Cobalt-precorrin 5A + H2O <=> Cobalt-precorrin 5B + Acetaldehyde (R07772, EC 3.7.1.12). Catalysed by cobalt-precorrin 5A hydrolase: cbiG (SPUL_0872).
Step 8: Cobalt-precorrin 5B => Cobalt-precorrin 6. Cobalt-precorrin 5B + S-Adenosyl-L-methionine <=> Cobalt-precorrin 6 + S-Adenosyl-L-homocysteine (R07773, EC 2.1.1.195). Catalysed by cobalt-precorrin-5B (C1)-methyltransferase: cbiD (SPUL_0868).
Step 9: Cobalt-precorrin 6 => Cobalt-dihydro-precorrin 6. Cobalt-precorrin 6 + NADH + H+ <=> Cobalt-dihydro-precorrin 6 + NAD+ (R05812, EC 1.3.1.106). Catalysed by precorrin-6A/cobalt-precorrin-6A reductase: cbiJ (SPUL_0874).
Step 10: Cobalt-dihydro-precorrin 6 => Cobalt-precorrin 7. Cobalt-dihydro-precorrin 6 + S-Adenosyl-L-methionine <=> Cobalt-precorrin 7 + S-Adenosyl-L-homocysteine + CO2 (R07774, EC 2.1.1.196). Catalysed by cobalt-precorrin-6B (C15)-methyltransferase: cbiT (SPUL_0870).
Step 11: Cobalt-precorrin 7 => Cobalt-precorrin 8. Cobalt-precorrin 7 + S-Adenosyl-L-methionine <=> Cobalt-precorrin 8 + S-Adenosyl-L-homocysteine (R07775, EC 2.1.1.289). Catalysed by cobalt-precorrin-7 (C5)-methyltransferase: cbiE (SPUL_0869).
Step 12: Cobalt-precorrin 8 <=> Cobyrinate (R05814, EC 5.4.99.60). Catalysed by precorrin-8X/cobalt-precorrin-8 methylmutase: cbiC (SPUL_0867).
Step 13: Cobyrinate => Cob(II)yrinate a,c diamide. Cobyrinate + 2 L-Glutamine + 2 ATP + 2 H2O <=> Cob(II)yrinate a,c diamide + 2 L-Glutamate + 2 ADP + 2 Orthophosphate (R05815, EC 6.3.5.11). Catalysed by cobyrinic acid a,c-diamide synthase: cbiA (SPUL_0865).

Cobalamin biosynthesis, aerobic, uroporphyrinogen III => precorrin 2 => cobyrinate a,c-diamide (module M00925, partly present):
Step 1: Uroporphyrinogen III => Precorrin 2. Reaction R03194 (cysG, SPUL_3493), as in step 6 of module M00846.
Step 2: Precorrin 2 => Precorrin 3A. S-Adenosyl-L-methionine + Precorrin 2 <=> S-Adenosyl-L-homocysteine + Precorrin 3A + H+ (R03948, EC 2.1.1.130). Catalysed by precorrin-2/cobalt-factor-2 C20-methyltransferase: cbiL.
Step 3: Precorrin 3A => Precorrin 3B. Reaction R05217. No gene is listed for this step.
Step 4: Precorrin 3B => Precorrin 4. S-Adenosyl-L-methionine + Precorrin 3B <=> S-Adenosyl-L-homocysteine + Precorrin 4 (R05180, EC 2.1.1.131). Catalysed by precorrin-3B C17-methyltransferase / cobalt-factor III methyltransferase: cbiH.
Step 5: Precorrin 4 => Precorrin 5. S-Adenosyl-L-methionine + Precorrin 4 <=> S-Adenosyl-L-homocysteine + Precorrin 5 (R05181, EC 2.1.1.133). Catalysed by precorrin-4/cobalt-precorrin-4 C11-methyltransferase: cbiF.
Step 6: Precorrin 5 => Precorrin 6X. Reaction R05219. No gene is listed for this step.
Step 7: Precorrin 6X => Precorrin 6Y. Precorrin 6Y + NADP+ <=> Precorrin 6X + NADPH + H+ (R05150, EC 1.3.1.54). Catalysed by precorrin-6A/cobalt-precorrin-6A reductase: cbiJ.
Step 8: Precorrin 6Y => Precorrin 8X. Reaction R05149. No gene is listed for this step.
Step 9: Precorrin 8X <=> Hydrogenobyrinate (R05177, EC 5.4.99.61). Catalysed by precorrin-8X/cobalt-precorrin-8 methylmutase: cbiC.
Step 10: Hydrogenobyrinate => Hydrogenobyrinate a,c diamide. Hydrogenobyrinate + 2 L-Glutamine + 2 ATP + 2 H2O <=> Hydrogenobyrinate a,c diamide + 2 Orthophosphate + 2 L-Glutamate + 2 ADP (R05224, EC 6.3.5.9). Catalysed by cobyrinic acid a,c-diamide synthase: cbiA.
Step 11: Hydrogenobyrinate a,c diamide => Cob(II)yrinate a,c diamide. Reaction R05227. No gene is listed for this step.

Further reactions:
* Coproporphyrin III => Fe-coproporphyrin III. Fe-coproporphyrin III + 2 H+ <=> Coproporphyrin III + Fe2+ (R11329, EC 4.99.1.9). Catalysed by protoporphyrin/coproporphyrin ferrochelatase: hemH.
* Cob(I)yrinate a,c diamide => Adenosyl cobyrinate a,c diamide. Cob(I)yrinate a,c diamide + ATP <=> Adenosyl cobyrinate a,c diamide + Triphosphate (R05220, EC 2.5.1.17). Catalysed by cob(I)alamin adenosyltransferase: btuR.
* Uroporphyrinogen I => Coproporphyrinogen I. Uroporphyrinogen I <=> Coproporphyrinogen I + 4 CO2 (R04972, EC 4.1.1.37). Catalysed by uroporphyrinogen decarboxylase: hemE.
* Fe2+ => Fe3+. Oxygen + 4 Fe2+ + 4 H+ <=> 4 Fe3+ + 2 H2O (R00078, EC 1.16.3.1). Catalysed by bacterioferritin: bfr (SPUL_4140).
* Heme => Heme O. Heme + H2O + trans,trans-Farnesyl diphosphate <=> Heme O + Diphosphate (R07411, EC 2.5.1.141). Catalysed by heme o synthase: cyoE (SPUL_2528).
* Cob(I)alamin => Cobamide coenzyme. ATP + Cob(I)alamin <=> Triphosphate + Cobamide coenzyme (R01492, EC 2.5.1.154, 2.5.1.17). Catalysed by ethanolamine utilization cobalamin adenosyltransferase: eutT (SPUL_0413); cob(I)alamin adenosyltransferase: btuR.
* L-Threonine => L-Threonine O-3-phosphate. L-Threonine + ATP <=> L-Threonine O-3-phosphate + ADP (R06531, EC 2.7.1.177). Catalysed by L-threonine kinase: pduX (SPUL_0842).
* L-Threonine O-3-phosphate => D-1-Aminopropan-2-ol O-phosphate. L-Threonine O-3-phosphate <=> D-1-Aminopropan-2-ol O-phosphate + CO2 (R06530, EC 4.1.1.81). Catalysed by threonine-phosphate decarboxylase: cobD (SPUL_2316).
* Cobinamide => Adenosyl cobinamide. ATP + Cobinamide <=> Triphosphate + Adenosyl cobinamide (R07268, EC 2.5.1.17). Catalysed by cob(I)alamin adenosyltransferase: btuR.

Modules complete in this genome:
* Heme biosynthesis, plants and bacteria, glutamate => heme (M00121)
* Cobalamin biosynthesis, cobyrinate a,c-diamide => cobalamin (M00122)
* Siroheme biosynthesis, glutamyl-tRNA => siroheme (M00846)
